reduced_model_S9 (LewisLabUCSD/iCHO3K): TRANSPORT, ENDOPLASMIC RETICULAR
Organism: an organism or community that the file does not name
136 reactions and 38 genes.

reaction | equation | compartment | EC | gene rule | PMID
5ADTSTSTERONEGLCtr: glucuronidated compound transport | 5alpha-dihydrotestosterone glucuronide [cytosol] <=> 5alpha-dihydrotestosterone glucuronide [endoplasmic reticulum] | several | - | - | -
ACCOAtr: acetyl-coa transport | acetyl-coa [cytosol] <=> acetyl-coa [endoplasmic reticulum] | several | - | Slc33a1 | -
AHCYStr: S-Adenosyl-L-homocysteine intracellular diffusion | s-adenosyl-l-homocysteine [cytosol] <=> s-adenosyl-l-homocysteine [endoplasmic reticulum] | several | - | - | -
AMETr: S-Adenosyl-L-methionine intracellular diffusion | s-adenosyl-l-methionine [cytosol] <=> s-adenosyl-l-methionine [endoplasmic reticulum] | several | - | - | -
ANDRSTRNGLCtr: glucuronidated compound transport (ER) | androsterone glucuronide [cytosol] <=> androsterone glucuronide [endoplasmic reticulum] | several | - | - | -
ARACHCOAtr: fatty acyl-CoA transport via diffusion | arachidyl coenzyme a [cytosol] <=> arachidyl coenzyme a [endoplasmic reticulum] | several | - | Slc27a1 or Slc27a4 or Cd36 | -
HMR_2838: Carnitine O-Acetyltransferase | CoA + eicosanoylcarnitine <=> arachidyl coenzyme a + l-carnitine | endoplasmic reticulum | - | Crat | -
HMR_2817: HMR 2817 | l-carnitine [cytosol] + o-octadecanoyl-r-carnitine [endoplasmic reticulum] <=> l-carnitine [endoplasmic reticulum] + stearoylcarnitine [cytosol] | several | - | LOC100755796 | -
HMR_2819: Carnitine O-Acetyltransferase | CoA + o-octadecanoyl-r-carnitine <=> l-carnitine + stearoyl-coa (n-c18:0coa) | endoplasmic reticulum | - | Crat | -
HMR_2821: HMR 2821 | l-carnitine [cytosol] + l-oleoylcarnitine [endoplasmic reticulum] <=> l-carnitine [endoplasmic reticulum] + octadecenoyl carnitine [cytosol] | several | - | LOC100755796 | -
HMR_2823 | l-carnitine [cytosol] + Vaccenyl carnitine [endoplasmic reticulum] <=> l-carnitine [endoplasmic reticulum] + Vaccenyl carnitine [cytosol] | several | - | LOC100755796 | -
HMR_2824: Carnitine O-Acetyltransferase | CoA + Vaccenyl carnitine <=> cis-vaccenoyl CoA + l-carnitine | endoplasmic reticulum | - | Crat | -
HMR_2827: Carnitine O-Acetyltransferase | CoA + l-oleoylcarnitine <=> l-carnitine + octadecenoyl-coa (n-c18:1coa) | endoplasmic reticulum | - | Crat | -
HMR_2837 | l-carnitine [cytosol] + eicosanoylcarnitine [endoplasmic reticulum] <=> l-carnitine [endoplasmic reticulum] + arachidyl carnitine [cytosol] | several | - | LOC100755796 | -
HMR_2839 | l-carnitine [cytosol] + eicosenoylcarnitine(9) [endoplasmic reticulum] <=> l-carnitine [endoplasmic reticulum] + eicosenoylcarnitine(9) [cytosol] | several | - | LOC100755796 | -
HMR_2840: Carnitine O-Acetyltransferase | 11-cis-eicosenoyl-coa + l-carnitine <=> CoA + eicosenoylcarnitine(9) | endoplasmic reticulum | - | Crat | -
HMR_2851: HMR 2851 | l-carnitine [cytosol] + docosanoylcarnitine [endoplasmic reticulum] <=> l-carnitine [endoplasmic reticulum] + docosanoylcarnitine [cytosol] | several | - | LOC100755796 | -
HMR_2852: Carnitine O-Acetyltransferase | CoA + docosanoylcarnitine <=> docosanoyl coenzyme a + l-carnitine | endoplasmic reticulum | - | Crat | -
HMR_2853 | l-carnitine [cytosol] + docosenoylcarnitine [endoplasmic reticulum] <=> l-carnitine [endoplasmic reticulum] + docosenoylcarnitine [cytosol] | several | - | LOC100755796 | -
HMR_2854: Carnitine O-Acetyltransferase | Docosenoyl-CoA + l-carnitine <=> CoA + docosenoylcarnitine | endoplasmic reticulum | - | Crat | -
HMR_2857: HMR 2857 | l-carnitine [cytosol] + octadecatrienoylcarnitine [endoplasmic reticulum] <=> l-carnitine [endoplasmic reticulum] + octadecatrienoylcarnitine [cytosol] | several | - | LOC100755796 | -
HMR_2859: Carnitine O-Acetyltransferase | CoA + octadecatrienoylcarnitine <=> l-carnitine + (9Z,12Z,15Z-Octadecatrienoyl) coenzyme A | endoplasmic reticulum | - | Crat | -
HMR_2861: HMR 2861 | l-carnitine [endoplasmic reticulum] + stearidonyl carnitine [cytosol] <=> l-carnitine [cytosol] + 6z,9z,12z,15z-octadecatetraenoylcarnitine [endoplasmic reticulum] | several | - | LOC100755796 | -
HMR_2863 | l-carnitine [endoplasmic reticulum] + eicosatetranoyl carnitine [cytosol] <=> l-carnitine [cytosol] + 8z,11z,14z,17z-eicosatetraenoylcarnitine [endoplasmic reticulum] | several | - | LOC100755796 | -
HMR_2865: HMR 2865 | l-carnitine [endoplasmic reticulum] + O-timnodonyl-L-carnitine [cytosol] <=> l-carnitine [cytosol] + O-timnodonyl-L-carnitine [endoplasmic reticulum] | several | - | LOC100755796 | -
HMR_2867 | l-carnitine [endoplasmic reticulum] + clupanodonyl carnitine [cytosol] <=> l-carnitine [cytosol] + clupanodonyl carnitine [endoplasmic reticulum] | several | - | LOC100755796 | -
HMR_2868: Carnitine O-Acetyltransferase | clupanodonyl coa + l-carnitine <=> CoA + clupanodonyl carnitine | endoplasmic reticulum | - | Crat | -
HMR_2869 | l-carnitine [cytosol] + docosahexaenoylcarnitine [endoplasmic reticulum] <=> l-carnitine [endoplasmic reticulum] + cervonyl carnitine [cytosol] | several | - | LOC100755796 | -
HMR_2862: Carnitine O-Acetyltransferase | stearidonyl coenzyme a + l-carnitine <=> CoA + 6z,9z,12z,15z-octadecatetraenoylcarnitine | endoplasmic reticulum | - | Crat | -
HMR_2864: Carnitine O-Acetyltransferase | eicosatetranoyl coenzyme a + l-carnitine <=> CoA + 8z,11z,14z,17z-eicosatetraenoylcarnitine | endoplasmic reticulum | - | Crat | -
HMR_2866: Carnitine O-Acetyltransferase | timnodonyl coenzyme a + l-carnitine <=> CoA + O-timnodonyl-L-carnitine | endoplasmic reticulum | - | Crat | -
HMR_2870: Carnitine O-Acetyltransferase | cervonyl coenzyme a + l-carnitine <=> CoA + docosahexaenoylcarnitine | endoplasmic reticulum | - | Crat | -
HMR_2875 | l-carnitine [endoplasmic reticulum] + 10z,13z,16z,19z-docosatetraenoylcarnitine [cytosol] <=> l-carnitine [cytosol] + 10z,13z,16z,19z-docosatetraenoylcarnitine [endoplasmic reticulum] | several | - | LOC100755796 | -
HMR_2876: Carnitine O-Acetyltransferase | 10z,13z,16z,19z-docosatetraenoyl coenzyme a + l-carnitine <=> CoA + 10z,13z,16z,19z-docosatetraenoylcarnitine | endoplasmic reticulum | - | Crat | -
HMR_2878 | l-carnitine [endoplasmic reticulum] + 12z,15z,18z,21z-tetracosatetraenoylcarnitine [cytosol] <=> l-carnitine [cytosol] + 12z,15z,18z,21z-tetracosatetraenoylcarnitine [endoplasmic reticulum] | several | - | LOC100755796 | -
HMR_2879: Carnitine O-Acetyltransferase | all-cis-12,15,18,21-tetracosatetraenoyl-coa + l-carnitine <=> CoA + 12z,15z,18z,21z-tetracosatetraenoylcarnitine | endoplasmic reticulum | - | Crat | -
HMR_2884: HMR 2884 | l-carnitine [cytosol] + gamma-linolenoylcarnitine [endoplasmic reticulum] <=> l-carnitine [endoplasmic reticulum] + gamma-linolenyl carnitine [cytosol] | several | - | LOC100755796 | -
HMR_2886: Carnitine O-Acetyltransferase | CoA + gamma-linolenoylcarnitine <=> l-carnitine + gamma-linolenoyl-coa | endoplasmic reticulum | - | Crat | -
HMR_2888: HMR 2888 | l-carnitine [cytosol] + O-dihomo-gamma-linolenyl-L-carnitine [endoplasmic reticulum] <=> l-carnitine [endoplasmic reticulum] + O-dihomo-gamma-linolenyl-L-carnitine [cytosol] | several | - | LOC100755796 | -
HMR_2890: Carnitine O-Acetyltransferase | CoA + O-dihomo-gamma-linolenyl-L-carnitine <=> dihomo-gamma-linolenyl coenzyme a + l-carnitine | endoplasmic reticulum | - | Crat | -
HMR_2897: Carnitine O-Acetyltransferase | adrenyl coenzyme a + l-carnitine <=> CoA + Docosa-4,7,10,13,16-pentaenoyl carnitine | endoplasmic reticulum | - | Crat | -
HMR_2899: Carnitine O-Acetyltransferase | docosa-4,7,10,13,16-pentaenoyl coenzyme a + l-carnitine <=> CoA + Docosa-4,7,10,13,16-pentaenoyl carnitine | endoplasmic reticulum | - | Crat | -
HMR_2900 | l-carnitine [cytosol] + 11z,14z-eicosadienoylcarnitine [endoplasmic reticulum] <=> l-carnitine [endoplasmic reticulum] + 11z,14z-eicosadienoylcarnitine [cytosol] | several | - | LOC100755796 | -
HMR_2901: Carnitine O-Acetyltransferase | (11z,14z)-icosadienoyl coenzyme a + l-carnitine <=> CoA + 11z,14z-eicosadienoylcarnitine | endoplasmic reticulum | - | Crat | -
HMR_2904 | l-carnitine [endoplasmic reticulum] + 10z,13z,16z-docosatrienoylcarnitine [cytosol] <=> l-carnitine [cytosol] + 10z,13z,16z-docosatrienoylcarnitine [endoplasmic reticulum] | several | - | LOC100755796 | -
HMR_2905: Carnitine O-Acetyltransferase | 10z,13z,16z-docosatrienoyl coenzyme a + l-carnitine <=> CoA + 10z,13z,16z-docosatrienoylcarnitine | endoplasmic reticulum | - | Crat | -
HMR_2910 | l-carnitine [cytosol] + Tetracosanoyl-carnitine [endoplasmic reticulum] <=> l-carnitine [endoplasmic reticulum] + Tetracosanoyl-carnitine [cytosol] | several | - | LOC100755796 | -
HMR_2911: Carnitine O-Acetyltransferase | CoA + Tetracosanoyl-carnitine <=> Lignoceroyl coenzyme A + l-carnitine | endoplasmic reticulum | - | Crat | -
HMR_2913 | l-carnitine [endoplasmic reticulum] + nervonyl carnitine; cis-15-tetracosenoyl carnitin 24:1 cis, [cytosol] <=> l-carnitine [cytosol] + 15z-tetracosenoylcarnitine [endoplasmic reticulum] | several | - | LOC100755796 | -
HMR_2916 | l-carnitine [cytosol] + hexacosanoylcarnitine [endoplasmic reticulum] <=> l-carnitine [endoplasmic reticulum] + hexacosanoyl carnitine [cytosol] | several | - | LOC100755796 | -
HMR_2914: Carnitine O-Acetyltransferase | nervonyl coenzyme a + l-carnitine <=> CoA + 15z-tetracosenoylcarnitine | endoplasmic reticulum | - | Crat | -
HMR_2917: Carnitine O-Acetyltransferase | CoA + hexacosanoylcarnitine <=> hexacosanoyl coa n c260coa c47h82n7o17p3s + l-carnitine | endoplasmic reticulum | - | Crat | -
HMR_2922 | l-carnitine [endoplasmic reticulum] + tetracosapentaenoyl carnitine 3 [cytosol] <=> l-carnitine [cytosol] + 9z,12z,15z,18z,21z-tetracosapentaenoylcarnitine [endoplasmic reticulum] | several | - | LOC100755796 | -
HMR_2925 | l-carnitine [endoplasmic reticulum] + tetracosatetraenoyl carnitine [cytosol] <=> l-carnitine [cytosol] + 9z,12z,15z,18z-tetracosatetraenoylcarnitine [endoplasmic reticulum] | several | - | LOC100755796 | -
HMR_2928 | l-carnitine [endoplasmic reticulum] + tetracosapentaenoyl carnitine 6 [cytosol] <=> l-carnitine [cytosol] + 6z,9z,12z,15z,18z-tetracosapentaenoylcarnitine [endoplasmic reticulum] | several | - | LOC100755796 | -
HMR_2930: Carnitine O-Palmitoyltransferase | l-carnitine + tetracosahexaenoyl coenzyme a <=> CoA + 6z,9z,12z,15z,18z,21z-tetracosahexaenoylcarnitine | cytosol | - | Cpt1a or Cpt1c or Cpt1b | -
HMR_2931 | l-carnitine [endoplasmic reticulum] + 6z,9z,12z,15z,18z,21z-tetracosahexaenoylcarnitine [cytosol] <=> l-carnitine [cytosol] + 6z,9z,12z,15z,18z,21z-tetracosahexaenoylcarnitine [endoplasmic reticulum] | several | - | LOC100755796 | -
HMR_2932: Carnitine O-Acetyltransferase | tetracosahexaenoyl coenzyme a + l-carnitine <=> CoA + 6z,9z,12z,15z,18z,21z-tetracosahexaenoylcarnitine | endoplasmic reticulum | - | Crat | -
r0995: carnitine/acyl carnitine translocase, ER | l-carnitine [cytosol] + o acetylcarnitine c9h17no4 [endoplasmic reticulum] <=> o acetylcarnitine c9h17no4 [cytosol] + l-carnitine [endoplasmic reticulum] | several | - | Slc25a20 | -
HMR_2923: Carnitine O-Acetyltransferase | tetracosapentaenoyl coenzyme a, n-3 + l-carnitine <=> CoA + 9z,12z,15z,18z,21z-tetracosapentaenoylcarnitine | endoplasmic reticulum | - | Crat | -
HMR_2926: Carnitine O-Acetyltransferase | tetracosatetraenoyl coenzyme a + l-carnitine <=> CoA + 9z,12z,15z,18z-tetracosatetraenoylcarnitine | endoplasmic reticulum | - | Crat | -
HMR_2929: Carnitine O-Acetyltransferase | tetracosapentaenoyl coenzyme a, n-6 + l-carnitine <=> CoA + 6z,9z,12z,15z,18z-tetracosapentaenoylcarnitine | endoplasmic reticulum | - | Crat | -
r1002: carnitine/acyl carnitine translocase, ER | l-carnitine [cytosol] + linoleyl carnitine [endoplasmic reticulum] <=> l-carnitine [endoplasmic reticulum] + linoleyl carnitine [cytosol] | several | - | - | -
r1004: carnitine/acyl carnitine translocase, ER | l-carnitine [cytosol] + Malonylcarnitine [endoplasmic reticulum] <=> l-carnitine [endoplasmic reticulum] + Malonylcarnitine [cytosol] | several | - | - | -
r2508: Utilized transport | hexadecanoate (n-c16:0) [cytosol] + l-carnitine [endoplasmic reticulum] <=> l-carnitine [cytosol] + hexadecanoate (n-c16:0) [endoplasmic reticulum] | several | - | - | -
r2514: Utilized transport | hexadecenoate (n-c16:1) [cytosol] + l-carnitine [endoplasmic reticulum] <=> l-carnitine [cytosol] + hexadecenoate (n-c16:1) [endoplasmic reticulum] | several | - | - | -
ARACHDCOAtr: fatty acyl-CoA transport via diffusion | c20:4-coa [cytosol] <=> c20:4-coa [endoplasmic reticulum] | several | - | Slc27a1 or Slc27a4 or Cd36 | -
ATP2ter: AMP/ATP transporter, endoplasmic reticulum | atp c10h12n5o13p3 [cytosol] + amp c10h12n5o7p [endoplasmic reticulum] <=> amp c10h12n5o7p [cytosol] + atp c10h12n5o13p3 [endoplasmic reticulum] | several | - | - | -
BILDGLCURtr: glucuronidated compound transport | bilirubin beta-diglucuronide [cytosol] <=> bilirubin beta-diglucuronide [endoplasmic reticulum] | several | - | - | -
BILGLCURtr: glucuronidated compound transport | bilirubin monoglucuronide [cytosol] <=> bilirubin monoglucuronide [endoplasmic reticulum] | several | - | - | -
CBPter: carbamoyl phosphate transport, endoplasmic reticulum | diphosphate [cytosol] + phosphate [cytosol] + carbamoyl phosphate [cytosol] <=> carbamoyl phosphate [endoplasmic reticulum] + phosphate [endoplasmic reticulum] + diphosphate [endoplasmic reticulum] | several | - | - | -
CERT1rt: ceramide transport protein | n-acylsphingosine [cytosol] <=> n-acylsphingosine [endoplasmic reticulum] | several | - | Cert1 | -
CHOLtr: choline intracellular transport | choline c5h14no [endoplasmic reticulum] <=> choline c5h14no [cytosol] | several | - | - | -
CHSTEROLtrc: transport of cholesterol into the cytosol | chsterol c [endoplasmic reticulum] <=> chsterol c [cytosol] | several | - | Stard3 | -
CO2ter: CO2 endoplasmic reticular transport via diffusion | co2 [cytosol] <=> co2 [endoplasmic reticulum] | several | - | - | -
CRVNCOAtr: fatty acyl-CoA transport via diffusion | cervonyl coenzyme a [endoplasmic reticulum] <=> cervonyl coenzyme a [cytosol] | several | - | - | -
DAG_HSter: diacylglycerol ER export | Diacylglycerol [endoplasmic reticulum] => Diacylglycerol [cytosol] | several | - | - | -
DCSPTN1COAtr: fatty acyl-CoA transport via diffusion | docosa-4,7,10,13,16-pentaenoyl coenzyme a [cytosol] <=> docosa-4,7,10,13,16-pentaenoyl coenzyme a [endoplasmic reticulum] | several | - | - | -
DHEAtr: Dehydroepiandrosterone transport | dehydroepiandrosterone [endoplasmic reticulum] <=> dehydroepiandrosterone [cytosol] | several | - | - | -
EBASTINEOHtr: xenobiotic transport | hydroxylated ebastine [endoplasmic reticulum] <=> hydroxylated ebastine [cytosol] | several | - | Abcb1 | -
EBASTINEtr: xenobiotic transport | ebastine c [endoplasmic reticulum] <=> ebastine c [cytosol] | several | - | Abcb1 | -
EDRxns035 | (5z,9e,14z)-(8xi,11r,12s)-11,12-epoxy-8-hydroxyicosa-5,9,14-trienoate [endoplasmic reticulum] <=> (5z,9e,14z)-(8xi,11r,12s)-11,12-epoxy-8-hydroxyicosa-5,9,14-trienoate [extracellular space] | several | - | Slc27a1 | -
ESTRADIOLGLCtr: glucuronidated compound transport | 17beta-estradiol 3-glucosiduronic acid [cytosol] <=> 17beta-estradiol 3-glucosiduronic acid [endoplasmic reticulum] | several | - | - | -
ESTRIOLGLCtr: glucuronidated compound transport | 16-glucuronide-estriol [cytosol] <=> 16-glucuronide-estriol [endoplasmic reticulum] | several | - | - | -
ESTRIOLtr: estriol intracellular transport | estriol c [endoplasmic reticulum] <=> estriol c [cytosol] | several | - | - | -
ESTRONEGLCtr: glucuronidated compound transport | estrone 3-glucosiduronic acid [cytosol] <=> estrone 3-glucosiduronic acid [endoplasmic reticulum] | several | - | - | -
FORtr: FOR transporter, endoplasmic reticulum | formate [cytosol] <=> formate [endoplasmic reticulum] | several | - | - | -
G6Pt6er: glucose 6-phosphate, inorganic phosphate antiport, endoplasmic reticular transport | phosphate [endoplasmic reticulum] + d-glucose 6-phosphate [cytosol] <=> phosphate [cytosol] + d-glucose 6-phosphate [endoplasmic reticulum] | several | - | Slc37a1 or Slc37a4 or Slc37a2 | -
G6Pter: glucose 6-phosphate endoplasmic reticular transport via diffusion | d-glucose 6-phosphate [cytosol] <=> d-glucose 6-phosphate [endoplasmic reticulum] | several | - | Slc37a3 or Slc37a4 | -
GACPAILter: glucosaminyl-acylphosphatidylinositol ER flippase | glucosaminyl-acylphosphatidylinositol [cytosol] => glucosaminyl-acylphosphatidylinositol [endoplasmic reticulum] | several | - | - | -
GDPtr: GDP cytosol - ER transport | gdp c10h12n5o11p2 [cytosol] <=> GDP [endoplasmic reticulum] | several | - | - | -
GLUtr: intracellular transport | l-glutamate(1-) [cytosol] <=> l-glutamate(1-) [endoplasmic reticulum] | several | - | - | -
GTHRDtr: glutathione transport via diffusion | reduced glutathione [cytosol] <=> reduced glutathione [endoplasmic reticulum] | several | - | - | -
HMR_1392: Prostaglandin-Endoperoxide Synthase | 2 H+ [cytosol] + prostaglandin g1 [cytosol] <=> h2o [endoplasmic reticulum] + prostaglandin h1 [cytosol] | several | - | Ptgs2 or Ptgs1 | -
HMR_7198: Transport of Protein-linked serine residue (glycosaminoglycan attachment site), Endoplasmic Reticulum | protein-linked serine residue (glycosaminoglycan attachment site) [lysosome] <=> protein-linked serine residue (glycosaminoglycan attachment site) [endoplasmic reticulum] | several | - | - | -
LEUKTRA4tr: leukotriene intracellular transport | leukotriene a4 cytosol [cytosol] <=> leukotriene a4 cytosol [endoplasmic reticulum] | several | - | - | -
LEUKTRB4tr: leukotriene intracellular transport | 5,12-dihydroxy-6,8,10,14-eicosatetraenoic acid [cytosol] <=> leukotriene b4(1-) [endoplasmic reticulum] | several | - | - | -
LEUKTRD4tr: leukotriene intracellular transport | leukotriene d4 er [cytosol] <=> leukotriene d4 er [endoplasmic reticulum] | several | - | - | -
NH4tr: Ammonia Er Transport, Diffusion | ammonium [endoplasmic reticulum] <=> ammonium [cytosol] | several | - | - | -
PEHSFABPe: Transport of Lysophosphatidylethanolamine | 2 phosphatidylethanolamine [cytosol] <=> 2 phosphatidylethanolamine [endoplasmic reticulum] | several | - | Fabp1 | -
PIter: phosphate transport, endoplasmic reticulum | phosphate [endoplasmic reticulum] <=> phosphate [cytosol] | several | - | Slc37a4 | -
RETNtr2: retinoic acid transport in ER (13-cis) | 13-cis-retinoate [cytosol] => 13-cis-retinoate [endoplasmic reticulum] | several | - | - | -
Rtotalter: Fatty Acid Intracellular Transport | rtotal c [cytosol] <=> r total [endoplasmic reticulum] | several | - | - | -
SPH1Ptr: sph1p intracellular transport | sphinganine 1 phosphate c18h39no5p [cytosol] <=> sphinganine 1 phosphate c18h39no5p [endoplasmic reticulum] | several | - | - | -
SPHGNtr: sphinganine intracellular transport | sphinganine c18h40no2 [endoplasmic reticulum] <=> sphinganine c18h40no2 [cytosol] | several | - | - | -
SPHINGStr: sphingosine intracellular transport | sphingosine cytosol [cytosol] <=> sphingosine cytosol [endoplasmic reticulum] | several | - | - | -
SPHS1Ptr: sphingosine-1-phosphate transport | sphingosine 1-phosphate [cytosol] <=> sphingosine 1-phosphate [endoplasmic reticulum] | several | - | Spns1 or Spns2 or Spns3 | -
SameRxns110 | phosphatidylinositol 4,5-bisphosphate [endoplasmic reticulum] <=> phosphatidylinositol 4,5-bisphosphate [cytosol] | several | - | - | -
SameRxns129 | acetate [endoplasmic reticulum] <=> acetate [extracellular space] | several | - | - | -
SameRxns166 | all-trans-retinol [extracellular space] => all-trans-retinol [endoplasmic reticulum] | several | - | - | -
TSTSTERONEGLCtr: glucuronidated compound transport | testosterone 3-glucosiduronic acid [cytosol] <=> testosterone 3-glucosiduronic acid [endoplasmic reticulum] | several | - | - | -
TXB2tr: Thromboxane B2 transport | thromboxane-b2 [cytosol] <=> thromboxane b2 [endoplasmic reticulum] | several | - | Slc22a1 or Slc22a2 or Slc22a3 | -
r0826: Transport reaction | myo-inositol [cytosol] => myo-inositol [endoplasmic reticulum] | several | - | - | -
r0840: Free diffusion | alpha-d-ribose 5-phosphate [cytosol] <=> alpha-d-ribose 5-phosphate [endoplasmic reticulum] | several | - | - | -
r0960: Resistance-Nodulation-Cell Division (RND) TCDB:2.A.65.1.1 | bilirubin cytosol [cytosol] + sodium [cytosol] <=> bilirubin cytosol [endoplasmic reticulum] + sodium [endoplasmic reticulum] | several | - | Cp | -
r0970: Active transport | cholate c [cytosol] <=> cholate c [endoplasmic reticulum] | several | - | - | -
r0994: Facilitated diffusion | chenodeoxycholate [cytosol] <=> chenodeoxycholate [endoplasmic reticulum] | several | - | - | -
r1010: Postulated transport reaction | n-[(r)-pantothenoyl]-l-cysteinate [cytosol] <=> n-[(r)-pantothenoyl]-l-cysteinate [mitochondrion] | several | - | - | -
r2505: ATP-binding Cassette (ABC) TCDB:3.A.1.208.8 | atp c10h12n5o13p3 [cytosol] + h2o [cytosol] + Taurolithocholic acid 3-sulfate [cytosol] => H+ [cytosol] + phosphate [cytosol] + adp c10h12n5o10p2 [cytosol] + Taurolithocholic acid 3-sulfate [extracellular space] | several | - | Abcc1 | -
r2506: Utilized transport | phosphate [cytosol] + sodium [cytosol] <=> phosphate [endoplasmic reticulum] + sodium [endoplasmic reticulum] | several | - | - | -
EANDRSTRNtr: Transport of 16Alpha-Hydroxydehydroepiandrosterone, Endoplasmatic Reticulum | atp c10h12n5o13p3 [cytosol] + h2o [cytosol] + 16alpha-hydroxydehydroepiandrosterone [endoplasmic reticulum] => H+ [cytosol] + phosphate [cytosol] + adp c10h12n5o10p2 [cytosol] + 16alpha-hydroxydehydroepiandrosterone [cytosol] | several | - | Slc22a11 | -
PHCRMter: Phytoceramide Transport, Endoplasmatic Reticulum | phytoceramide [cytosol] => phytoceramide [endoplasmic reticulum] | several | - | Mtmr3 | -
3OXDHGLtr: Transport of 3-oxo-dihomo-gama-linolenoyl-coa, Endoplasmatic Reticulum | 3-oxo-dihomo-gama-linolenoyl-coa [cytosol] <=> 3-oxo-dihomo-gama-linolenoyl-coa [endoplasmic reticulum] | several | - | - | -
HEXDIAC: Transport of hexadecanediocacid, endoplasmic reticulum | hexadecanediocacid [cytosol] <=> hexadecanediocacid [endoplasmic reticulum] | several | - | - | -
HMR_9627: HMR 9627 | galactosyl glucosyl ceramide [endoplasmic reticulum] <=> galactosyl glucosyl ceramide [cytosol] | several | - | - | -
PHSPHINGStr: Phytosphingosine Transport, from Er to Cytosol (Flippase?) | phytosphingosine [endoplasmic reticulum] => phytosphingosine [cytosol] | several | - | - | -
BiGGRxn56 | atp c10h12n5o13p3 [cytosol] + h2o [cytosol] + calcium(2+) [endoplasmic reticulum] <=> H+ [cytosol] + phosphate [cytosol] + adp c10h12n5o10p2 [cytosol] + calcium [cytosol] | several | - | Atp2a2 or Atp2a1 or Atp2c1 or Atp2c2 | -
CAATPaser: Calcium ATPase, endoplasmic reticulum | atp c10h12n5o13p3 [cytosol] + h2o [cytosol] + 2 calcium [cytosol] => phosphate [cytosol] + adp c10h12n5o10p2 [cytosol] + H+ [endoplasmic reticulum] + 2 calcium(2+) [endoplasmic reticulum] | several | - | Atp2a3 | -
GDPFUCtr: GDPFuc ER transport via GMP antiport | gdp-l-fucose [cytosol] + gmp(3-) [endoplasmic reticulum] <=> gdp-l-fucose [endoplasmic reticulum] + gmp c10h12n5o8p [cytosol] | several | - | - | -
GMPtr: GMP transport (ER) | gmp c10h12n5o8p [cytosol] <=> gmp(3-) [endoplasmic reticulum] | several | - | - | -
HMR_6385: HMR 6385 | udpgalactose [cytosol] + ump c9h11n2o9p [endoplasmic reticulum] => ump c9h11n2o9p [cytosol] + udpgalactose [endoplasmic reticulum] | several | - | Slc35a2 | -
UDPGLCAter: UDPGlcA endoplasmic reticulum transport via UMP antiport | ump c9h11n2o9p [cytosol] + udp-d-glucuronate [endoplasmic reticulum] <=> udp-d-glucuronate [cytosol] + ump c9h11n2o9p [endoplasmic reticulum] | several | - | Slc35d1 | -
UDPGLCter: UDP-Glc endoplasmic reticulum transport via CMP antiport | udpglucose [cytosol] + ump c9h11n2o9p [endoplasmic reticulum] <=> ump c9h11n2o9p [cytosol] + udpglucose [endoplasmic reticulum] | several | - | - | -
UDPXYLter: UDP-Xyl endoplasmic reticular transport via CMP antiport | ump c9h11n2o9p [endoplasmic reticulum] + udp-d-xylose [cytosol] <=> ump c9h11n2o9p [cytosol] + udp-d-xylose [endoplasmic reticulum] | several | - | - | -
UGALNACter: UDP-GalNAc endoplasmic reticulum transport via CMP antiport | ump c9h11n2o9p [endoplasmic reticulum] + udp-n-acetyl-d-galactosamine [cytosol] <=> ump c9h11n2o9p [cytosol] + udp-n-acetyl-d-galactosamine(2-) [endoplasmic reticulum] | several | - | Slc35d1 | -
r0845: Drug/Metabolite Transporter (DMT) TCDB:2.A.7.12.7 | udp-n-acetyl-d-glucosamine [cytosol] + ump c9h11n2o9p [endoplasmic reticulum] => udp-n-acetyl-d-glucosamine [endoplasmic reticulum] + ump c9h11n2o9p [cytosol] | several | - | Slc35a3 | -

Genes: Slc33a1, Slc27a1, Slc27a4, Cd36, Atp2a2, Atp2a1, Atp2c1, Atp2c2, Atp2a3, Cert1, Stard3, Abcb1, Slc37a1, Slc37a4, Slc37a2, Slc37a3, Ptgs2, Ptgs1, LOC100755796, Crat, Cpt1a, Cpt1c, Cpt1b, Slc35a2, Fabp1, Spns1, Spns2, Spns3, Slc22a1, Slc22a2, Slc22a3, Slc35d1, Slc35a3, Cp, Slc25a20, Abcc1, Slc22a11, Mtmr3